One subsystem of SGB_006 (petemeng/metagenomics-best-practices), a genome-scale metabolic model of an organism or community that the file does not name: 5 reactions and 5 genes.

1. L-Glutamine amidohydrolase, EC 3.5.1.38, 3.5.1.1
   H2O + L-Glutamine → NH3 + L-Glutamate  (cytosol)
   Genes: SGB_006__k141_49558_1 or SGB_006__k141_4101_6

2. L-Glutamate:tRNA(Glu) ligase (AMP-forming), EC 6.1.1.17
   ATP + L-Glutamate + tRNA-Glu → PPi + H+ + AMP + L-Glutamyl-tRNA-Glu  (cytosol)
   Genes: SGB_006__k141_17416_1

3. L-Asparagine amidohydrolase, EC 3.5.1.38, 3.5.1.1
   H2O + L-Asparagine → NH3 + L-Aspartate  (cytosol)
   Genes: SGB_006__k141_49558_1 or SGB_006__k141_4101_6

4. L-Aspartate ammonia-lyase, EC 4.3.1.1
   L-Aspartate → NH3 + Fumarate  (cytosol)
   Genes: SGB_006__k141_49558_1 or SGB_006__k141_39659_13 or SGB_006__k141_4101_6 or SGB_006__k141_5049_6

5. D-Glutamine amidohydrolase, EC 3.5.1.38, 3.5.1.1
   H2O + D-Glutamine → NH3 + D-Glutamate  (cytosol)
   Genes: SGB_006__k141_49558_1 or SGB_006__k141_4101_6

Subsystem: glutaminyl-tRNAgln biosynthesis via transamidation